Pathway: Metabolic pathways - Paenibacillus sp. 32O-W (part 3 of 7)
KEGG pathway pow01100
Organism: Paenibacillus sp. 32O-W (Prokaryotes > Bacteria > Bacilli > Paenibacillus)
Derived from the reference map by orthology, which does not show that the pathway is active here.

[Formaldehyde assimilation, ribulose monophosphate pathway (module M00345, complete in this genome)]
(2) D-arabino-Hex-3-ulose 6-phosphate <=> D-Fructose 6-phosphate (R05339, EC 5.3.1.27). Catalysed by 6-phospho-3-hexuloisomerase: IJ21_08250.
(3) D-Fructose 6-phosphate <=> D-Fructose 1,6-bisphosphate. Reaction R00756 (IJ21_35890), as in step 3 of module M00001.
(4) D-Fructose 1,6-bisphosphate <=> D-Glyceraldehyde 3-phosphate. Reaction R01068 (IJ21_02090), as in step 4 of module M00001.

[Assimilatory sulfate reduction, sulfate => H2S (module M00176, complete in this genome)]
(1) Sulfate <=> Adenylyl sulfate. ATP + Sulfate <=> Diphosphate + Adenylyl sulfate (R00529, EC 2.7.7.4). Catalysed by sulfate adenylyltransferase: IJ21_07790.
(2) Adenylyl sulfate <=> 3'-Phosphoadenylyl sulfate. ATP + Adenylyl sulfate <=> ADP + 3'-Phosphoadenylyl sulfate (R00509, EC 2.7.1.25). Catalysed by adenylylsulfate kinase: IJ21_29470, IJ21_43320.
(3) 3'-Phosphoadenylyl sulfate <=> Sulfite. Thioredoxin + 3'-Phosphoadenylyl sulfate <=> Thioredoxin disulfide + Sulfite + Adenosine 3',5'-bisphosphate (R02021, EC 1.8.4.8). Catalysed by phosphoadenosine phosphosulfate reductase: IJ21_07780.
(4) Sulfite <=> Hydrogen sulfide. Hydrogen sulfide + 6 Oxidized ferredoxin + 3 H2O <=> Sulfite + 6 Reduced ferredoxin + 6 H+ (R00859, EC 1.8.7.1). Catalysed by sulfite reductase (ferredoxin): IJ21_31650.

[Galactose degradation, Leloir pathway, galactose => alpha-D-glucose-1P (module M00632, complete in this genome)]
(1) D-Galactose <=> alpha-D-Galactose (R10619, EC 5.1.3.3). Catalysed by aldose 1-epimerase: IJ21_30720.
(2) alpha-D-Galactose <=> alpha-D-Galactose 1-phosphate. ATP + alpha-D-Galactose <=> ADP + alpha-D-Galactose 1-phosphate (R01092, EC 2.7.1.6). Catalysed by galactokinase: IJ21_11170.
(3) alpha-D-Galactose 1-phosphate + UDP-glucose <=> UDP-alpha-D-galactose + D-Glucose 1-phosphate. UDP-glucose + alpha-D-Galactose 1-phosphate <=> D-Glucose 1-phosphate + UDP-alpha-D-galactose (R00955, EC 2.7.7.12). Catalysed by UDPglucose--hexose-1-phosphate uridylyltransferase: IJ21_11190.
(4) UDP-alpha-D-galactose <=> UDP-glucose. UDP-glucose <=> UDP-alpha-D-galactose (R00291, EC 5.1.3.2). Catalysed by UDP-glucose 4-epimerase: IJ21_11180.

[Leucine biosynthesis, 2-oxoisovalerate => 2-oxoisocaproate (module M00432, complete in this genome)]
(1) 3-Methyl-2-oxobutanoic acid + Acetyl-CoA <=> alpha-Isopropylmalate. alpha-Isopropylmalate + CoA <=> Acetyl-CoA + 3-Methyl-2-oxobutanoic acid + H2O (R01213, EC 2.3.3.13). Catalysed by 2-isopropylmalate synthase: IJ21_35690, IJ21_40140, IJ21_42990.
(2) alpha-Isopropylmalate => (2R,3S)-3-Isopropylmalate. alpha-Isopropylmalate <=> 2-Isopropylmaleate + H2O (R03968, EC 4.2.1.33). Catalysed by 3-isopropylmalate/(R)-2-methylmalate dehydratase large subunit: IJ21_24310; 3-isopropylmalate/(R)-2-methylmalate dehydratase small subunit: IJ21_24320. Then: (2R,3S)-3-Isopropylmalate <=> 2-Isopropylmaleate + H2O (R04001, EC 4.2.1.33). Catalysed by 3-isopropylmalate/(R)-2-methylmalate dehydratase large subunit: IJ21_24310; 3-isopropylmalate/(R)-2-methylmalate dehydratase small subunit: IJ21_24320.
(3) (2R,3S)-3-Isopropylmalate <=> 4-Methyl-2-oxopentanoate. (2R,3S)-3-Isopropylmalate + NAD+ <=> (2S)-2-Isopropyl-3-oxosuccinate + NADH + H+ (R04426, EC 1.1.1.85). Catalysed by 3-isopropylmalate dehydrogenase: IJ21_40130. Then: 4-Methyl-2-oxopentanoate + CO2 <=> (2S)-2-Isopropyl-3-oxosuccinate (R01652). Non-enzymatic.

[Fatty acid biosynthesis, initiation (module M00082, complete in this genome)]
(1) Acetyl-CoA <=> Malonyl-CoA. ATP + Acetyl-CoA + HCO3- <=> ADP + Orthophosphate + Malonyl-CoA (R00742, EC 6.4.1.2). Catalysed by acetyl-CoA carboxylase, biotin carboxylase subunit: IJ21_30080; acetyl-CoA carboxylase carboxyl transferase subunit alpha: IJ21_14940; acetyl-CoA carboxylase carboxyl transferase subunit beta: IJ21_14930; acetyl-CoA carboxylase biotin carboxyl carrier protein: IJ21_30090.
(2) Malonyl-CoA <=> Malonyl-[acyl-carrier protein]. Malonyl-CoA + Acyl-carrier protein <=> CoA + Malonyl-[acyl-carrier protein] (R01626, EC 2.3.1.39). Catalysed by [acyl-carrier-protein] S-malonyltransferase: IJ21_21150.
(3) From the substrate of step 1: Acetyl-CoA <=> Acetyl-[acyl-carrier protein]. Reaction R01624. No gene is listed for this step.
(4) Acetyl-[acyl-carrier protein] + Malonyl-[acyl-carrier protein] <=> Acetoacetyl-[acp]. Reaction R04355 (IJ21_21180, IJ21_25040, IJ21_33920), as in step 1 of module M00083.
* Alternative to steps 3-4: Acetyl-CoA + Malonyl-[acyl-carrier protein] <=> Acetoacetyl-[acp]. Acetyl-CoA + Malonyl-[acyl-carrier protein] <=> Acetoacetyl-[acp] + CoA + CO2 (R10707, EC 2.3.1.180). Catalysed by 3-oxoacyl-[acyl-carrier-protein] synthase III: IJ21_21140, IJ21_33560, IJ21_39150.

[dTDP-L-Rha biosynthesis, Glc-1P => dTDP-L-Rha (module M00793, complete in this genome)]
(1) D-Glucose 1-phosphate <=> dTDP-glucose. dTTP + D-Glucose 1-phosphate <=> Diphosphate + dTDP-glucose (R02328, EC 2.7.7.24). Catalysed by glucose-1-phosphate thymidylyltransferase: IJ21_05150.
(2) dTDP-glucose <=> dTDP-4-oxo-6-deoxy-D-glucose. dTDP-glucose <=> dTDP-4-oxo-6-deoxy-D-glucose + H2O (R06513, EC 4.2.1.46). Catalysed by dTDP-glucose 4,6-dehydratase: IJ21_05170.
(3) dTDP-4-oxo-6-deoxy-D-glucose <=> dTDP-4-dehydro-beta-L-rhamnose (R06514, EC 5.1.3.13). Catalysed by dTDP-4-dehydrorhamnose 3,5-epimerase: IJ21_05160.
(4) dTDP-4-dehydro-beta-L-rhamnose <=> dTDP-L-rhamnose. dTDP-L-rhamnose + NADP+ <=> dTDP-4-dehydro-beta-L-rhamnose + NADPH + H+ (R02777, EC 1.1.1.133). Catalysed by dTDP-4-dehydrorhamnose reductase: IJ21_05180.

[Glycogen biosynthesis, glucose-1P => glycogen/starch (module M00854, complete in this genome)]
(1) D-Glucose 1-phosphate <=> UDP-glucose. UTP + D-Glucose 1-phosphate <=> Diphosphate + UDP-glucose (R00289, EC 2.7.7.9). Catalysed by UTP--glucose-1-phosphate uridylyltransferase: IJ21_12530, IJ21_43560, IJ21_47010.
(2) UDP-glucose <=> Amylose. Reaction R00292. No gene is listed for this step.
(3) From the substrate of step 1: D-Glucose 1-phosphate <=> ADP-glucose. ATP + D-Glucose 1-phosphate <=> Diphosphate + ADP-glucose (R00948, EC 2.7.7.27). Catalysed by glucose-1-phosphate adenylyltransferase: IJ21_30640, IJ21_30650.
(4) ADP-glucose <=> Amylose. ADP-glucose + Amylose <=> ADP + Amylose (R02421, EC 2.4.1.21). Catalysed by starch synthase: IJ21_30630.
(5) Amylose <=> Starch (R02110, EC 2.4.1.18). Catalysed by 1,4-alpha-glucan branching enzyme: IJ21_30660.

[Lipoic acid biosynthesis, plants and bacteria, octanoyl-ACP => dihydrolipoyl-E2/H (module M00881, complete in this genome)]
(1) Octanoyl-[acp] <=> [Lipoyl-carrier protein E2]-N6-octanoyl-L-lysine. Octanoyl-[acp] + Lipoyl-carrier protein E2 <=> [Lipoyl-carrier protein E2]-N6-octanoyl-L-lysine + Acyl-carrier protein (R12427, EC 2.3.1.181). Catalysed by lipoyl(octanoyl) transferase: IJ21_29870.
(2) [Lipoyl-carrier protein E2]-N6-octanoyl-L-lysine <=> Enzyme N6-(dihydrolipoyl)lysine. [Lipoyl-carrier protein E2]-N6-octanoyl-L-lysine + [Fe-S] cluster scaffold protein carrying a [4Fe-4S]2+ cluster + 2 S-Adenosyl-L-methionine + 2 Reduced [2Fe-2S] ferredoxin + 8 H+ <=> Enzyme N6-(dihydrolipoyl)lysine + [Fe-S] cluster scaffold protein + 2 Hydrogen sulfide + 4 Fe2+ + 2 L-Methionine + 2 5'-Deoxyadenosine + 2 Oxidized [2Fe-2S] ferredoxin (R12423, EC 2.8.1.8). Catalysed by lipoyl synthase: IJ21_41760.
(3) From the substrate of step 1: Octanoyl-[acp] <=> [Glycine cleavage system H]-N6-octanoyl-L-lysine. Octanoyl-[acp] + Glycine cleavage system H <=> [Glycine cleavage system H]-N6-octanoyl-L-lysine + Acyl-carrier protein (R12428, EC 2.3.1.181). Catalysed by lipoyl(octanoyl) transferase: IJ21_29870.
(4) [Glycine cleavage system H]-N6-octanoyl-L-lysine <=> Dihydrolipoylprotein. [Glycine cleavage system H]-N6-octanoyl-L-lysine + [Fe-S] cluster scaffold protein carrying a [4Fe-4S]2+ cluster + 2 S-Adenosyl-L-methionine + 2 Reduced [2Fe-2S] ferredoxin + 8 H+ <=> Dihydrolipoylprotein + [Fe-S] cluster scaffold protein + 2 Hydrogen sulfide + 4 Fe2+ + 2 L-Methionine + 2 5'-Deoxyadenosine + 2 Oxidized [2Fe-2S] ferredoxin (R12424, EC 2.8.1.8). Catalysed by lipoyl synthase: IJ21_41760.

[Serine biosynthesis, glycerate-3P => serine (module M00020, complete in this genome)]
(1) 3-Phospho-D-glycerate <=> 3-Phosphonooxypyruvate. 3-Phospho-D-glycerate + NAD+ <=> 3-Phosphonooxypyruvate + NADH + H+ (R01513, EC 1.1.1.95). Catalysed by D-3-phosphoglycerate dehydrogenase / 2-oxoglutarate reductase: IJ21_23320.
(2) 3-Phosphonooxypyruvate <=> O-Phospho-L-serine. O-Phospho-L-serine + 2-Oxoglutarate <=> 3-Phosphonooxypyruvate + L-Glutamate (R04173, EC 2.6.1.52). Catalysed by phosphoserine aminotransferase: IJ21_14190.
(3) O-Phospho-L-serine <=> L-Serine. O-Phospho-L-serine + H2O <=> L-Serine + Orthophosphate (R00582, EC 3.1.3.3). Catalysed by phosphoserine phosphatase: IJ21_25360.

[C10-C20 isoprenoid biosynthesis, bacteria (module M00364, complete in this genome)]
(1) Dimethylallyl diphosphate + Isopentenyl diphosphate <=> Geranyl diphosphate. Dimethylallyl diphosphate + Isopentenyl diphosphate <=> Diphosphate + Geranyl diphosphate (R01658, EC 2.5.1.1). Catalysed by geranylgeranyl diphosphate synthase, type II: IJ21_30000.
(2) Geranyl diphosphate + Isopentenyl diphosphate <=> trans,trans-Farnesyl diphosphate. Geranyl diphosphate + Isopentenyl diphosphate <=> Diphosphate + trans,trans-Farnesyl diphosphate (R02003, EC 2.5.1.10). Catalysed by geranylgeranyl diphosphate synthase, type II: IJ21_30000.
(3) trans,trans-Farnesyl diphosphate + Isopentenyl diphosphate <=> Geranylgeranyl diphosphate. trans,trans-Farnesyl diphosphate + Isopentenyl diphosphate <=> Diphosphate + Geranylgeranyl diphosphate (R02061, EC 2.5.1.29). Catalysed by geranylgeranyl diphosphate synthase, type II: IJ21_30000.

[Proline biosynthesis, glutamate => proline (module M00015, complete in this genome)]
(1) L-Glutamate <=> L-Glutamyl 5-phosphate. ATP + L-Glutamate <=> ADP + L-Glutamyl 5-phosphate (R00239, EC 2.7.2.11). Catalysed by glutamate 5-kinase: IJ21_24260.
(2) L-Glutamyl 5-phosphate <=> L-Glutamate 5-semialdehyde. L-Glutamate 5-semialdehyde + Orthophosphate + NADP+ <=> L-Glutamyl 5-phosphate + NADPH + H+ (R03313, EC 1.2.1.41). Catalysed by glutamate-5-semialdehyde dehydrogenase: IJ21_24250.
(3) L-Glutamate 5-semialdehyde <=> (S)-1-Pyrroline-5-carboxylate. L-Glutamate 5-semialdehyde <=> (S)-1-Pyrroline-5-carboxylate + H2O (R03314). Non-enzymatic.
(4) (S)-1-Pyrroline-5-carboxylate <=> L-Proline. L-Proline + NADP+ <=> (S)-1-Pyrroline-5-carboxylate + NADPH + H+ (R01251, EC 1.5.1.2). Catalysed by pyrroline-5-carboxylate reductase: IJ21_24240.

[Pyruvate oxidation, pyruvate => acetyl-CoA (module M00307, complete in this genome)]
(1) Pyruvate + Thiamin diphosphate => 2-(alpha-Hydroxyethyl)thiamine diphosphate. Pyruvate + Thiamin diphosphate <=> 2-(alpha-Hydroxyethyl)thiamine diphosphate + CO2 (R00014, EC 1.2.4.1, 2.2.1.6). Catalysed by pyruvate dehydrogenase E1 component subunit alpha: IJ21_25780; pyruvate dehydrogenase E1 component subunit beta: IJ21_25790; acetolactate synthase I/II/III large subunit: IJ21_29190, IJ21_40170; acetolactate synthase I/III small subunit: IJ21_40160.
(2) 2-(alpha-Hydroxyethyl)thiamine diphosphate + Enzyme N6-(lipoyl)lysine <=> [Dihydrolipoyllysine-residue acetyltransferase] S-acetyldihydrolipoyllysine + Thiamin diphosphate (R03270, EC 1.2.4.1). Catalysed by pyruvate dehydrogenase E1 component subunit alpha: IJ21_25780; pyruvate dehydrogenase E1 component subunit beta: IJ21_25790.
(3) [Dihydrolipoyllysine-residue acetyltransferase] S-acetyldihydrolipoyllysine => Acetyl-CoA + Enzyme N6-(dihydrolipoyl)lysine. Acetyl-CoA + Enzyme N6-(dihydrolipoyl)lysine <=> CoA + [Dihydrolipoyllysine-residue acetyltransferase] S-acetyldihydrolipoyllysine (R02569, EC 2.3.1.12). Catalysed by pyruvate dehydrogenase E2 component (dihydrolipoyllysine-residue acetyltransferase): IJ21_25800.
* Alternative to steps 1-3: Pyruvate <=> Acetyl-CoA. Pyruvate + CoA + NAD+ <=> Acetyl-CoA + CO2 + NADH + H+ (R00209, EC 1.2.1.104). Catalysed by pyruvate dehydrogenase E1 component subunit alpha: IJ21_25780; pyruvate dehydrogenase E1 component subunit beta: IJ21_25790; dihydrolipoyl dehydrogenase: IJ21_25810, IJ21_29910; pyruvate dehydrogenase E2 component (dihydrolipoyllysine-residue acetyltransferase): IJ21_25800. Alternatively: 2 Reduced ferredoxin + Acetyl-CoA + CO2 + 2 H+ <=> 2 Oxidized ferredoxin + Pyruvate + CoA (R01196, EC 1.2.7.1, 1.2.7.11). Catalysed by pyruvate ferredoxin oxidoreductase alpha subunit: IJ21_26380; pyruvate ferredoxin oxidoreductase gamma subunit: IJ21_26370; 2-oxoglutarate/2-oxoacid ferredoxin oxidoreductase subunit alpha: IJ21_22320; 2-oxoglutarate/2-oxoacid ferredoxin oxidoreductase subunit beta: IJ21_22330.
(4) Enzyme N6-(dihydrolipoyl)lysine <=> Enzyme N6-(lipoyl)lysine. Reaction R07618 (IJ21_25810, IJ21_29910), as in step 6 of module M00009.

[Phosphatidylethanolamine (PE) biosynthesis, PA => PS => PE (module M00093, complete in this genome)]
(1) Phosphatidate <=> CDP-diacylglycerol. CTP + Phosphatidate <=> Diphosphate + CDP-diacylglycerol (R01799, EC 2.7.7.41). Catalysed by phosphatidate cytidylyltransferase: IJ21_21860.
(2) CDP-diacylglycerol <=> Phosphatidylserine. CDP-diacylglycerol + L-Serine <=> CMP + Phosphatidylserine (R01800, EC 2.7.8.8). Catalysed by CDP-diacylglycerol---serine O-phosphatidyltransferase: IJ21_07180.
(3) Phosphatidylserine <=> Phosphatidylethanolamine. Phosphatidylserine <=> Phosphatidylethanolamine + CO2 (R02055, EC 4.1.1.65). Catalysed by phosphatidylserine decarboxylase: IJ21_39290.

[Arginine biosynthesis, ornithine => arginine (module M00844, complete in this genome)]
(1) Carbamoyl phosphate + L-Ornithine <=> L-Citrulline. Carbamoyl phosphate + L-Ornithine <=> Orthophosphate + L-Citrulline (R01398, EC 2.1.3.3). Catalysed by ornithine carbamoyltransferase: IJ21_06850.
(2) L-Citrulline + L-Aspartate <=> N-(L-Arginino)succinate. ATP + L-Citrulline + L-Aspartate <=> AMP + Diphosphate + N-(L-Arginino)succinate (R01954, EC 6.3.4.5). Catalysed by argininosuccinate synthase: IJ21_06860.
(3) N-(L-Arginino)succinate <=> L-Arginine + Fumarate. N-(L-Arginino)succinate <=> Fumarate + L-Arginine (R01086, EC 4.3.2.1). Catalysed by argininosuccinate lyase: IJ21_06870.

[GDP-Man biosynthesis, Fru-6P => GDP-Man (module M01000, complete in this genome)]
(1) D-Fructose 6-phosphate <=> D-Mannose 6-phosphate. D-Mannose 6-phosphate <=> D-Fructose 6-phosphate (R00772, EC 5.3.1.8). Catalysed by mannose-6-phosphate isomerase: IJ21_40380.
(2) D-Mannose 6-phosphate <=> D-Mannose 1-phosphate (R01818, EC 5.4.2.8). Catalysed by phosphomannomutase / phosphoglucomutase: IJ21_24820.
(3) D-Mannose 1-phosphate <=> GDP-mannose. GTP + D-Mannose 1-phosphate <=> Diphosphate + GDP-mannose (R00885, EC 2.7.7.13). Catalysed by mannose-1-phosphate guanylyltransferase: IJ21_24790; mannose-1-phosphate guanylyltransferase: IJ21_43440.

[Cysteine biosynthesis, serine => cysteine (module M00021, complete in this genome)]
(1) L-Serine <=> O-Acetyl-L-serine. L-Serine + Acetyl-CoA <=> O-Acetyl-L-serine + CoA (R00586, EC 2.3.1.30). Catalysed by serine O-acetyltransferase: IJ21_07240.
(2) O-Acetyl-L-serine + Hydrogen sulfide <=> L-Cysteine. O-Acetyl-L-serine + Hydrogen sulfide <=> L-Cysteine + Acetate (R00897, EC 2.5.1.47). Catalysed by cysteine synthase: IJ21_02840, IJ21_39600.

[Phosphate acetyltransferase-acetate kinase pathway, acetyl-CoA => acetate (module M00579, complete in this genome)]
(1) Acetyl-CoA <=> Acetyl phosphate. Acetyl-CoA + Orthophosphate <=> CoA + Acetyl phosphate (R00230, EC 2.3.1.8). Catalysed by putative phosphotransacetylase: IJ21_22340.
(2) Acetyl phosphate <=> Acetate. ATP + Acetate <=> ADP + Acetyl phosphate (R00315, EC 2.7.2.1). Catalysed by acetate kinase: IJ21_24170.

[Proline degradation, proline => glutamate (module M00970, complete in this genome)]
(1) L-Proline <=> (S)-1-Pyrroline-5-carboxylate. L-Proline + Quinone <=> (S)-1-Pyrroline-5-carboxylate + Hydroquinone (R01253, EC 1.5.5.2). Catalysed by proline dehydrogenase: IJ21_21040.
(2) (S)-1-Pyrroline-5-carboxylate <=> L-Glutamate 5-semialdehyde. L-Glutamate 5-semialdehyde <=> (S)-1-Pyrroline-5-carboxylate + H2O (R03314). Non-enzymatic.
(3) L-Glutamate 5-semialdehyde <=> L-Glutamate. L-Glutamate 5-semialdehyde + NADP+ + H2O <=> L-Glutamate + NADPH + H+ (R13148, EC 1.2.1.88). Catalysed by 1-pyrroline-5-carboxylate dehydrogenase: IJ21_26840.

[GDP-L-Fuc biosynthesis, GDP-Man => GDP-L-Fuc (module M01016, complete in this genome)]
(1) GDP-mannose <=> GDP-4-dehydro-6-deoxy-D-mannose. GDP-mannose <=> GDP-4-dehydro-6-deoxy-D-mannose + H2O (R00888, EC 4.2.1.47). Catalysed by GDPmannose 4,6-dehydratase: IJ21_43530.
(2) GDP-4-dehydro-6-deoxy-D-mannose <=> GDP-L-fucose. GDP-L-fucose + NADP+ <=> GDP-4-dehydro-6-deoxy-D-mannose + NADPH + H+ (R05692, EC 1.1.1.271). Catalysed by GDP-L-fucose synthase: IJ21_43540.

[UDP-GlcA/GalA biosynthesis, UDP-Glc => UDP-GlcA => UDP-GalA (module M00999, complete in this genome)]
(1) UDP-glucose <=> UDP-glucuronate. UDP-glucose + H2O + 2 NAD+ <=> UDP-glucuronate + 2 NADH + 2 H+ (R00286, EC 1.1.1.22). Catalysed by UDPglucose 6-dehydrogenase: IJ21_12540, IJ21_43430.
(2) UDP-glucuronate <=> UDP-D-galacturonate (R01385, EC 5.1.3.6). Catalysed by UDP-glucuronate 4-epimerase: IJ21_12490.

[UDP-ManNAcA biosynthesis, UDP-GlcNAc => UDP-ManNAcA (module M01014, complete in this genome)]
(1) UDP-N-acetyl-alpha-D-glucosamine <=> UDP-N-acetyl-D-mannosamine (R00420, EC 5.1.3.14). Catalysed by UDP-N-acetylglucosamine 2-epimerase (non-hydrolysing): IJ21_05960.
(2) UDP-N-acetyl-D-mannosamine <=> UDP-N-acetyl-D-mannosaminouronate. UDP-N-acetyl-D-mannosamine + 2 NAD+ + H2O <=> UDP-N-acetyl-D-mannosaminouronate + 2 NADH + 2 H+ (R03317, EC 1.1.1.336). Catalysed by UDP-N-acetyl-D-mannosaminuronic acid dehydrogenase: IJ21_05090.

[Reductive pentose phosphate cycle (Calvin cycle) (module M00165, partly present)]
(1) CO2 + D-Ribulose 1,5-bisphosphate <=> 3-Phospho-D-glycerate. Reaction R00024. No gene is listed for this step.
(2) 3-Phospho-D-glycerate <=> 3-Phospho-D-glyceroyl phosphate. Reaction R01512 (IJ21_01600), as in step 7 of module M00001.
(3) 3-Phospho-D-glyceroyl phosphate <=> D-Glyceraldehyde 3-phosphate. Reaction R01061 (IJ21_01610, IJ21_33010), as in step 6 of module M00001. Alternatively: Reaction R01063 (IJ21_33010), as in step 6 of module M00001.
(4) D-Glyceraldehyde 3-phosphate <=> Glycerone phosphate. Reaction R01015 (IJ21_01590), as in step 5 of module M00001.
(5) D-Glyceraldehyde 3-phosphate + Glycerone phosphate <=> D-Fructose 1,6-bisphosphate. Reaction R01068 (IJ21_02090), as in step 4 of module M00001.
(6) D-Fructose 1,6-bisphosphate <=> D-Fructose 6-phosphate. D-Fructose 1,6-bisphosphate + H2O <=> D-Fructose 6-phosphate + Orthophosphate (R00762, EC 3.1.3.11). Catalysed by fructose-1,6-bisphosphatase II: IJ21_00800, IJ21_26340, IJ21_41650.
(7) D-Fructose 6-phosphate + D-Glyceraldehyde 3-phosphate <=> D-Erythrose 4-phosphate + D-Xylulose 5-phosphate. Reaction R01067 (IJ21_00780, IJ21_31790, IJ21_31800, IJ21_41290), as in step 8 of module M00004.
(8) D-Erythrose 4-phosphate + Glycerone phosphate <=> Sedoheptulose 1,7-bisphosphate. Sedoheptulose 1,7-bisphosphate <=> Glycerone phosphate + D-Erythrose 4-phosphate (R01829, EC 4.1.2.13). Catalysed by fructose-bisphosphate aldolase, class II: IJ21_02090.
(9) From the product of step 7: D-Erythrose 4-phosphate + D-Fructose 6-phosphate <=> Sedoheptulose 7-phosphate + D-Glyceraldehyde 3-phosphate. Reaction R08575 (IJ21_00790, IJ21_16720, IJ21_41630), as in step 7 of module M00004.
(10) From the product of step 8: Sedoheptulose 1,7-bisphosphate <=> Sedoheptulose 7-phosphate. Reaction R01845. No gene is listed for this step.
(11) Sedoheptulose 7-phosphate + D-Glyceraldehyde 3-phosphate <=> D-Ribose 5-phosphate + D-Xylulose 5-phosphate. Reaction R01641 (IJ21_00780, IJ21_31790, IJ21_31800, IJ21_41290), as in step 6 of module M00004.
(12) D-Ribose 5-phosphate <=> D-Ribulose 5-phosphate. Reaction R01056 (IJ21_00830, IJ21_01170, IJ21_05790, IJ21_26300), as in step 5 of module M00004.
(13) From the product of step 11: D-Xylulose 5-phosphate <=> D-Ribulose 5-phosphate. Reaction R01529 (IJ21_20790), as in step 4 of module M00004.
(14) D-Ribulose 5-phosphate <=> D-Ribulose 1,5-bisphosphate. Reaction R01523. No gene is listed for this step.

[Tetrahydrofolate biosynthesis, GTP => THF (module M00126, partly present)]
(1) GTP <=> Formamidopyrimidine nucleoside triphosphate. Reaction R00428 (IJ21_46880), as in step 1 of module M00988.
(2) Formamidopyrimidine nucleoside triphosphate <=> 2,5-Diaminopyrimidine nucleoside triphosphate. Reaction R05046 (IJ21_46880), as in step 2 of module M00988.
(3) 2,5-Diaminopyrimidine nucleoside triphosphate <=> 2,5-Diamino-6-(5'-triphosphoryl-3',4'-trihydroxy-2'-oxopentyl)-amino-4-oxopyrimidine. Reaction R05048 (IJ21_46880), as in step 3 of module M00988.
(4) 2,5-Diamino-6-(5'-triphosphoryl-3',4'-trihydroxy-2'-oxopentyl)-amino-4-oxopyrimidine <=> 7,8-Dihydroneopterin 3'-triphosphate. Reaction R04639 (IJ21_46880), as in step 4 of module M00988.
(5) 7,8-Dihydroneopterin 3'-triphosphate <=> Dihydroneopterin phosphate. Reaction R04638. No gene is listed for this step.
(6) Dihydroneopterin phosphate <=> 7,8-Dihydroneopterin. Reaction R04621. No gene is listed for this step.
(7) 7,8-Dihydroneopterin <=> 6-(Hydroxymethyl)-7,8-dihydropterin. 7,8-Dihydroneopterin <=> Glycolaldehyde + 6-(Hydroxymethyl)-7,8-dihydropterin (R03504, EC 4.1.2.25). Catalysed by 7,8-dihydroneopterin aldolase/epimerase/oxygenase: IJ21_02790.
(8) 6-(Hydroxymethyl)-7,8-dihydropterin <=> 6-Hydroxymethyl-7,8-dihydropterin diphosphate. ATP + 6-(Hydroxymethyl)-7,8-dihydropterin <=> AMP + 6-Hydroxymethyl-7,8-dihydropterin diphosphate (R03503, EC 2.7.6.3). Catalysed by 2-amino-4-hydroxy-6-hydroxymethyldihydropteridine diphosphokinase: IJ21_02780.
(9) From the product of step 7: 6-(Hydroxymethyl)-7,8-dihydropterin <=> Dihydropteroate. 6-(Hydroxymethyl)-7,8-dihydropterin + 4-Aminobenzoate <=> Dihydropteroate + H2O (R03066, EC 2.5.1.15). Catalysed by dihydropteroate synthase: IJ21_02800.
(10) From the product of step 8: 6-Hydroxymethyl-7,8-dihydropterin diphosphate <=> Dihydropteroate. 6-Hydroxymethyl-7,8-dihydropterin diphosphate + 4-Aminobenzoate <=> Diphosphate + Dihydropteroate (R03067, EC 2.5.1.15). Catalysed by dihydropteroate synthase: IJ21_02800.
(11) Dihydropteroate <=> Dihydrofolate. ATP + Dihydropteroate + L-Glutamate <=> ADP + Orthophosphate + Dihydrofolate (R02237, EC 6.3.2.12, 6.3.2.17). Catalysed by dihydrofolate synthase / folylpolyglutamate synthase: IJ21_15780.
(12) Dihydrofolate <=> Tetrahydrofolate. Tetrahydrofolate + NAD+ <=> Dihydrofolate + NADH + H+ (R00936, EC 1.5.1.3). Catalysed by dihydrofolate reductase: IJ21_25840. Alternatively: Tetrahydrofolate + NADP+ <=> Dihydrofolate + NADPH + H+ (R00939, EC 1.5.1.3). Catalysed by dihydrofolate reductase: IJ21_25840.

[Reductive citrate cycle (Arnon-Buchanan cycle) (module M00173, partly present)]
(1) Acetyl-CoA <=> Pyruvate. Reaction R01196 (IJ21_26380, IJ21_26370, IJ21_22320, IJ21_22330), as in the alternative to steps 1-3 of module M00307.
(2) Pyruvate <=> Phosphoenolpyruvate. ATP + Pyruvate + Orthophosphate <=> AMP + Phosphoenolpyruvate + Diphosphate (R00206, EC 2.7.9.1). Catalysed by pyruvate, orthophosphate dikinase: IJ21_32950.
(3) Phosphoenolpyruvate <=> Oxaloacetate. Orthophosphate + Oxaloacetate <=> H2O + Phosphoenolpyruvate + CO2 (R00345, EC 4.1.1.31). Catalysed by phosphoenolpyruvate carboxylase: IJ21_08100.
(4) Oxaloacetate <=> (S)-Malate. Reaction R00342 (IJ21_15010), as in step 10 of module M00009.
(5) (S)-Malate <=> Fumarate. Reaction R01082 (IJ21_38430, IJ21_47100), as in step 9 of module M00009.
(6) Fumarate <=> Succinate. Reaction R02164 (IJ21_13880, IJ21_13890, IJ21_13870), as in step 8 of module M00009.
(7) Succinate <=> Succinyl-CoA. Reaction R00405 (IJ21_21380, IJ21_21370), as in step 7 of module M00009.
(8) Succinyl-CoA <=> 2-Oxoglutarate. Reaction R01197 (IJ21_22320, IJ21_22330), as in the alternative to steps 4-5 of module M00009.
(9) 2-Oxoglutarate <=> Isocitrate. Reaction R00267 (IJ21_15000), as in step 3 of module M00009.
(10) Isocitrate <=> cis-Aconitate. Reaction R01900 (IJ21_46830), as in step 2 of module M00009.
(11) cis-Aconitate <=> Citrate. Reaction R01325 (IJ21_46830), as in step 2 of module M00009.
(12) Citrate <=> (3S)-Citryl-CoA. Reaction R01322. No gene is listed for this step.
(13) (3S)-Citryl-CoA <=> Oxaloacetate + Acetyl-CoA. Reaction R00354. No gene is listed for this step.

[Pimeloyl-ACP biosynthesis, BioC-BioH pathway, malonyl-ACP => pimeloyl-ACP (module M00572, partly present)]
(1) Malonyl-[acyl-carrier protein] <=> Malonyl-[acp] methyl ester. Reaction R09543. No gene is listed for this step.
(2) Malonyl-[acp] methyl ester <=> 3-Ketoglutaryl-[acp] methyl ester. Malonyl-[acp] methyl ester + Malonyl-[acyl-carrier protein] <=> 3-Ketoglutaryl-[acp] methyl ester + CO2 + Acyl-carrier protein (R10115, EC 2.3.1.179). Catalysed by 3-oxoacyl-[acyl-carrier-protein] synthase II: IJ21_21180, IJ21_25040, IJ21_33920.
(3) 3-Ketoglutaryl-[acp] methyl ester <=> 3-Hydroxyglutaryl-[acp] methyl ester. 3-Ketoglutaryl-[acp] methyl ester + NADPH + H+ <=> 3-Hydroxyglutaryl-[acp] methyl ester + NADP+ (R10116, EC 1.1.1.100). Catalysed by 3-oxoacyl-[acyl-carrier protein] reductase: IJ21_13530, IJ21_15120, IJ21_21160, IJ21_22180, IJ21_29280.
(4) 3-Hydroxyglutaryl-[acp] methyl ester <=> Enoylglutaryl-[acp] methyl ester. 3-Hydroxyglutaryl-[acp] methyl ester <=> Enoylglutaryl-[acp] methyl ester + H2O (R10117, EC 4.2.1.59). Catalysed by 3-hydroxyacyl-[acyl-carrier-protein] dehydratase: IJ21_06300.
(5) Enoylglutaryl-[acp] methyl ester <=> Glutaryl-[acp] methyl ester. Enoylglutaryl-[acp] methyl ester + NADPH + H+ <=> Glutaryl-[acp] methyl ester + NADP+ (R10118, EC 1.3.1.10). Catalysed by enoyl-[acyl-carrier protein] reductase I: IJ21_46790.
(6) Glutaryl-[acp] methyl ester <=> 3-Ketopimeloyl-[acp] methyl ester. Glutaryl-[acp] methyl ester + Malonyl-[acyl-carrier protein] <=> 3-Ketopimeloyl-[acp] methyl ester + CO2 + Acyl-carrier protein (R10119, EC 2.3.1.179). Catalysed by 3-oxoacyl-[acyl-carrier-protein] synthase II: IJ21_21180, IJ21_25040, IJ21_33920.
(7) 3-Ketopimeloyl-[acp] methyl ester <=> 3-Hydroxypimeloyl-[acp] methyl ester. 3-Ketopimeloyl-[acp] methyl ester + NADPH + H+ <=> 3-Hydroxypimeloyl-[acp] methyl ester + NADP+ (R10120, EC 1.1.1.100). Catalysed by 3-oxoacyl-[acyl-carrier protein] reductase: IJ21_13530, IJ21_15120, IJ21_21160, IJ21_22180, IJ21_29280.
(8) 3-Hydroxypimeloyl-[acp] methyl ester <=> Enoylpimeloyl-[acp] methyl ester. 3-Hydroxypimeloyl-[acp] methyl ester <=> Enoylpimeloyl-[acp] methyl ester + H2O (R10121, EC 4.2.1.59). Catalysed by 3-hydroxyacyl-[acyl-carrier-protein] dehydratase: IJ21_06300.
(9) Enoylpimeloyl-[acp] methyl ester <=> Pimeloyl-[acyl-carrier protein] methyl ester. Enoylpimeloyl-[acp] methyl ester + NADPH + H+ <=> Pimeloyl-[acyl-carrier protein] methyl ester + NADP+ (R10122, EC 1.3.1.10). Catalysed by enoyl-[acyl-carrier protein] reductase I: IJ21_46790.
(10) Pimeloyl-[acyl-carrier protein] methyl ester <=> Pimeloyl-[acyl-carrier protein]. Reaction R09725. No gene is listed for this step.

[Thiamine biosynthesis, prokaryotes, AIR (+ DXP/glycine) => TMP/TPP (module M00895, partly present)]
(1) Sulfur-carrier protein <=> Adenylyl-[sulfur-carrier protein]. Reaction R07459. No gene is listed for this step.
(2) Adenylyl-[sulfur-carrier protein] <=> Thiocarboxy-[sulfur-carrier protein]. [Enzyme]-S-sulfanylcysteine + Adenylyl-[sulfur-carrier protein] + Reduced acceptor <=> AMP + Thiocarboxy-[sulfur-carrier protein] + [Enzyme]-cysteine + Acceptor (R07461, EC 2.8.1.4). Catalysed by tRNA uracil 4-sulfurtransferase: IJ21_19220.
(3) New starting compound: Glycine <=> Iminoglycine. Glycine + Oxygen <=> Iminoglycine + Hydrogen peroxide (R07463, EC 1.4.3.19). Catalysed by glycine oxidase: IJ21_39220.
(4) 1-Deoxy-D-xylulose 5-phosphate + Iminoglycine + Thiocarboxy-[sulfur-carrier protein] <=> 2-[(2R,5Z)-2-Carboxy-4-methylthiazol-5(2H)-ylidene]ethyl phosphate. 1-Deoxy-D-xylulose 5-phosphate + Iminoglycine + Thiocarboxy-[sulfur-carrier protein] <=> 2-[(2R,5Z)-2-Carboxy-4-methylthiazol-5(2H)-ylidene]ethyl phosphate + Sulfur-carrier protein + 2 H2O (R10247, EC 2.8.1.10). Catalysed by thiazole synthase: IJ21_39230.
(5) 2-[(2R,5Z)-2-Carboxy-4-methylthiazol-5(2H)-ylidene]ethyl phosphate <=> 2-(2-Carboxy-4-methylthiazol-5-yl)ethyl phosphate. Reaction R09977. No gene is listed for this step.
(6) New starting compound: Aminoimidazole ribotide <=> 4-Amino-2-methyl-5-(phosphooxymethyl)pyrimidine. Aminoimidazole ribotide + S-Adenosyl-L-methionine <=> 4-Amino-2-methyl-5-(phosphooxymethyl)pyrimidine + 5'-Deoxyadenosine + L-Methionine + Formate + CO (R03472, EC 4.1.99.17). Catalysed by phosphomethylpyrimidine synthase: IJ21_39260.
(7) 4-Amino-2-methyl-5-(phosphooxymethyl)pyrimidine <=> 4-Amino-5-hydroxymethyl-2-methylpyrimidine diphosphate. ATP + 4-Amino-2-methyl-5-(phosphooxymethyl)pyrimidine <=> ADP + 4-Amino-5-hydroxymethyl-2-methylpyrimidine diphosphate (R04509, EC 2.7.4.7). Catalysed by hydroxymethylpyrimidine/phosphomethylpyrimidine kinase: IJ21_39210.
(8) 4-Amino-5-hydroxymethyl-2-methylpyrimidine diphosphate + 2-(2-Carboxy-4-methylthiazol-5-yl)ethyl phosphate <=> Thiamin monophosphate. 4-Amino-5-hydroxymethyl-2-methylpyrimidine diphosphate + 2-(2-Carboxy-4-methylthiazol-5-yl)ethyl phosphate <=> Thiamin monophosphate + Diphosphate + CO2 (R10712, EC 2.5.1.3). Catalysed by thiamine-phosphate pyrophosphorylase: IJ21_39240.
(9) Thiamin monophosphate <=> Thiamin diphosphate. ATP + Thiamin monophosphate <=> ADP + Thiamin diphosphate (R00617, EC 2.7.4.16). Catalysed by thiamine-monophosphate kinase: IJ21_43040.

[Tryptophan biosynthesis, chorismate => tryptophan (module M00023, partly present)]
(1) Chorismate <=> Anthranilate. Chorismate + Ammonia <=> Anthranilate + Pyruvate + H2O (R00985, EC 4.1.3.27). Catalysed by anthranilate synthase component I: IJ21_23770. Alternatively: Chorismate + L-Glutamine <=> Anthranilate + Pyruvate + L-Glutamate (R00986, EC 4.1.3.27). Catalysed by anthranilate synthase component I: IJ21_23770.
(2) Anthranilate <=> N-(5-Phospho-D-ribosyl)anthranilate. N-(5-Phospho-D-ribosyl)anthranilate + Diphosphate <=> Anthranilate + 5-Phospho-alpha-D-ribose 1-diphosphate (R01073, EC 2.4.2.18). Catalysed by anthranilate phosphoribosyltransferase: IJ21_23780.
(3) N-(5-Phospho-D-ribosyl)anthranilate <=> 1-(2-Carboxyphenylamino)-1-deoxy-D-ribulose 5-phosphate (R03509, EC 5.3.1.24). Catalysed by phosphoribosylanthranilate isomerase: IJ21_23800.
(4) 1-(2-Carboxyphenylamino)-1-deoxy-D-ribulose 5-phosphate <=> Indoleglycerol phosphate. 1-(2-Carboxyphenylamino)-1-deoxy-D-ribulose 5-phosphate <=> Indoleglycerol phosphate + CO2 + H2O (R03508, EC 4.1.1.48). Catalysed by indole-3-glycerol phosphate synthase: IJ21_23790.
(5) Indoleglycerol phosphate <=> L-Tryptophan. L-Serine + Indoleglycerol phosphate <=> L-Tryptophan + D-Glyceraldehyde 3-phosphate + H2O (R02722, EC 4.2.1.20). Catalysed by tryptophan synthase alpha chain: IJ21_10380, IJ21_23820; tryptophan synthase beta chain: IJ21_23810.

[Formaldehyde assimilation, serine pathway (module M00346, partly present)]
(1) Glycine <=> L-Serine. 5,10-Methylenetetrahydrofolate + Glycine + H2O <=> Tetrahydrofolate + L-Serine (R00945, EC 2.1.2.1). Catalysed by glycine hydroxymethyltransferase: IJ21_05810.
(2) L-Serine <=> Hydroxypyruvate. Reaction R00588. No gene is listed for this step.
